Lysine biosynthesis in Azorhizobium caulinodans (strain ATCC 43989 / DSM 5975 / ORS 571)
Subsystem of Path2Models BMID000000140621, a genome-scale metabolic model of Azorhizobium caulinodans (strain ATCC 43989 / DSM 5975 / ORS 571). It holds 17 reactions and 40 genes.
The model assigns no subsystems; reactions are grouped by the KEGG pathway of their KEGG reaction, so a group may be only a fragment of its pathway. Arrows are two-way because the pipeline did not curate directions.

reaction | equation | compartment | EC | gene rule | PMID
ATP:L-aspartate 4-phosphotransferase | ATP + L-aspartate(1-) ⇌ 4-phosphonato-L-aspartic acid(2-) + ADP | intracellular | 2.7.2.4 | AZC_4490 or MetaCyc_GJF3_3058_MONOMER or MetaCyc_GJF3_3059_MONOMER or MetaCyc_GJF3_4555_MONOMER | -
L-Aspartate-4-semialdehyde:NADP+ oxidoreductase (phosphorylating) | H(+) + 4-phosphonato-L-aspartic acid(2-) + NADPH ⇌ L-aspartate 4-semialdehyde + NADP(+) + phosphate | intracellular | 1.2.1.11 | AZC_3731 or MetaCyc_GJF3_3775_MONOMER | -
L-Homoserine:NAD+ oxidoreductase | H(+) + NADH(2-) + L-aspartate 4-semialdehyde ⇌ L-homoserine zwitterion + NAD(+) | intracellular | 1.1.1.3 | AZC_1848 | -
L-homoserine:NADP+ oxidoreductase | H(+) + L-aspartate 4-semialdehyde + NADPH ⇌ L-homoserine zwitterion + NADP(+) | intracellular | 1.1.1.3 | AZC_1848 or MetaCyc_GJF3_1872_MONOMER or MetaCyc_GJF3_1919_MONOMER | -
2,3,4,5-Tetrahydrodipicolinate:NADP+ oxidoreductase | H(+) + NADPH + (S)-2,3-dihydrodipicolinate ⇌ (S)-2,3,4,5-tetrahydrodipicolinate(2-) + NADP(+) | intracellular | 1.3.1.26 | AZC_0157 | -
2,3,4,5-Tetrahydrodipicolinate:NAD+ oxidoreductase | H(+) + NADH(2-) + (S)-2,3-dihydrodipicolinate ⇌ (S)-2,3,4,5-tetrahydrodipicolinate(2-) + NAD(+) | intracellular | 1.3.1.26 | AZC_0157 | -
Succinyl-CoA:2,3,4,5-tetrahydropyridine-2,6-dicarboxylate N-succinyltransferase | H2O + (S)-2,3,4,5-tetrahydrodipicolinate(2-) + succinyl-CoA(5-) ⇌ CoA + L-2-succinylamino-6-oxoheptanedioate(3-) | intracellular | 2.3.1.117 | AZC_0214 | -
N-Succinyl-L-2,6-diaminoheptanedioate:2-oxoglutarate amino-transferase | L-2-succinylamino-6-oxoheptanedioate(3-) + L-glutamate ⇌ N-(3-carboxylatopropionyl)-LL-2,6-diaminopimelate(2-) + 2-oxoglutarate | intracellular | 2.6.1.17 | AZC_4028 or MetaCyc_GJF3_4075_MONOMER | -
acetyl-CoA:2-oxoglutarate C-acetyltransferase (thioester-hydrolysing, carboxymethyl forming) | H2O + 2-oxoglutarate + acetyl-CoA(4-) ⇌ H(+) + (2R)-homocitrate + CoA | intracellular | 2.3.3.14, 4.1.3.21 | AZC_3389 or MetaCyc_GJF3_3427_MONOMER | -
2-Hydroxybutane-1,2,4-tricarboxylate hydro-lyase | H2O + but-1-ene-1,2,4-tricarboxylate ⇌ (2R)-homocitrate | intracellular | 4.2.1.114, 4.2.1.36, 4.2.1.79 | AZC_4461 | -
N-Succinyl-LL-2,6-diaminoheptanedioate amidohydrolase | succinate(2-) + (2S,6S)-2,6-diaminopimelic acid dizwitterion ⇌ N-(3-carboxylatopropionyl)-LL-2,6-diaminopimelate(2-) + H2O | intracellular | 3.5.1.18 | AZC_0552 or MetaCyc_GJF3_555_MONOMER | -
R04336 | H(+) + H2O + (S)-2,3,4,5-tetrahydrodipicolinate(2-) ⇌ (S)-2-amino-6-oxopimelate | intracellular | 3.5.99.- | - | -
L-aspartate-4-semialdehyde hydro-lyase [adding pyruvate and cyclizing; (2S,4S)-4-hydroxy-2,3,4,5-tetrahydrodipicolinate-forming] | pyruvate + L-aspartate 4-semialdehyde ⇌ H(+) + H2O + (4S)-4-hydroxy-2,3,4,5-tetrahydro-(2S)-dipicolinate | intracellular | 4.3.3.-, 4.3.3.7 | AZC_0177 or AZC_0731 or AZC_1243 or AZC_2478 or AZC_2649 or AZC_2685 or AZC_2692 or AZC_2857 or MetaCyc_GJF3_177_MONOMER or MetaCyc_GJF3_740_MONOMER or MetaCyc_GJF3_2508_MONOMER or MetaCyc_GJF3_2716_MONOMER or MetaCyc_GJF3_2723_MONOMER or MetaCyc_GJF3_2892_MONOMER | -
UDP-N-acetylmuramoyl-L-alanyl-D-glutamyl-meso-2,6-diaminoheptanedioate:D-alanyl-D-alanine ligase(ADP-forming) | H(+) + UDP-N-acetylmuramoyl-L-alanyl-D-glutamyl-6-carboxy-L-lysyl-D-alanyl-D-alanine + ADP + phosphate ⇌ UDP-N-acetylmuramoyl-L-alanyl-D-gamma-glutamyl-meso-2,6-diaminoheptanedioate(4-) + ATP + D-alanyl-D-alanine | intracellular | 6.3.2.10, 6.3.2.15 | AZC_4542 or MetaCyc_GJF3_4607_MONOMER | -
UDP-N-acetylmuramoyl-L-alanyl-D-glutamate:(L)-meso-2,6-diaminoheptanedioate gamma-ligase (ADP-forming) | H(+) + UDP-N-acetylmuramoyl-L-alanyl-D-gamma-glutamyl-meso-2,6-diaminoheptanedioate(4-) + ADP + phosphate ⇌ ATP + meso-2,6-diaminopimelic acid dizwitterion + UDP-N-acetylmuramoyl-L-alanyl-D-glutamate(4-) | intracellular | 6.3.2.13 | AZC_4543 or MetaCyc_GJF3_4608_MONOMER | -
LL-2,6-Diaminoheptanedioate 2-epimerase | (2S,6S)-2,6-diaminopimelic acid dizwitterion ⇌ meso-2,6-diaminopimelic acid dizwitterion | intracellular | 5.1.1.7 | AZC_3710 or MetaCyc_GJF3_3753_MONOMER | -
meso-2,6-diaminoheptanedioate carboxy-lyase (L-lysine-forming) | H(+) + meso-2,6-diaminopimelic acid dizwitterion ⇌ CO(2) + L-lysinium(1+) | intracellular | 4.1.1.20 | AZC_4659 or MetaCyc_GJF3_4724_MONOMER | -